Cardiolipin Biosynthesis CL(18:0/16:0/18:4(6Z,9Z,12Z,15Z)/20:5(5Z,8Z,11Z,14Z,17Z)) (SMP0289474)

Organism: Mus musculus
Category: Metabolite Pathway / Metabolic

Description:
Cardiolipin (CL) is an important component of the inner mitochondrial membrane where it constitutes about 20% of the total lipid composition. It is essential for the optimal function of numerous enzymes that are involved in mitochondrial energy metabolism (Wikipedia). Cardiolipin biosynthesis occurs mainly in the mitochondria, but there also exists an alternative synthesis route for CDP-diacylglycerol that takes place in the endoplasmic reticulum. This second route may supplement this pathway. All membrane-localized enzymes are coloured dark green in the image. First, dihydroxyacetone phosphate (or glycerone phosphate) from glycolysis is used by the cytosolic enzyme glycerol-3-phosphate dehydrogenase [NAD(+)] to synthesize sn-glycerol 3-phosphate. Second, the mitochondrial outer membrane enzyme glycerol-3-phosphate acyltransferase esterifies an acyl-group to the sn-1 position of sn-glycerol 3-phosphate to form 1-acyl-sn-glycerol 3-phosphate (lysophosphatidic acid or LPA). Third, the enzyme 1-acyl-sn-glycerol-3-phosphate acyltransferase converts LPA into phosphatidic acid (PA or 1,2-diacyl-sn-glycerol 3-phosphate) by esterifying an acyl-group to the sn-2 position of the glycerol backbone. PA is then transferred to the inner mitochondrial membrane to continue cardiolipin synthesis. Fourth, magnesium-dependent phosphatidate cytidylyltransferase catalyzes the conversion of PA into CDP-diacylglycerol. Fifth, CDP-diacylglycerol--glycerol-3-phosphate 3-phosphatidyltransferase synthesizes phosphatidylglycerophosphate (PGP). Sixth, phosphatidylglycerophosphatase and protein-tyrosine phosphatase dephosphorylates PGP to form phosphatidylglycerol (PG). Last, cardiolipin synthase catalyzes the synthesis of cardiolipin by transferring a phosphatidyl group from a second CDP-diacylglycerol to PG. It requires a divalent metal cation cofactor.

Reactions among these elements:
1. Cytidine triphosphate + PA(18:0/16:0) => Pyrophosphate + CDP-DG(18:0/16:0); enzyme: Phosphatidate cytidylyltransferase 2 (Cds2)
2. Dihydroxyacetone phosphate + NADH => Glycerol 3-phosphate + NAD; enzyme: Glycerol-3-phosphate dehydrogenase [NAD(+)], cytoplasmic (Gpd1)
3. CDP-DG(18:0/16:0) + Glycerol 3-phosphate => PGP(18:0/16:0) + Cytidine monophosphate; enzyme: CDP-diacylglycerol--glycerol-3-phosphate 3-phosphatidyltransferase, mitochondrial (Pgs1)

Proteins:
Glycerol-3-phosphate dehydrogenase [NAD(+)], cytoplasmic (Gpd1, P13707); Glycerol-3-phosphate dehydrogenase [NAD(+)], cytoplasmic (Gpd1, Q5DTS5); 1-Acyl-sn-glycerol-3-phosphate acyltransferase epsilon (Agpat5, Q9D1E8); 1-acyl-sn-glycerol-3-phosphate acyltransferase epsilon (Agpat5, Q8CGN6); Phosphatidate cytidylyltransferase 2 (Cds2, Q99L43); Phosphatidate cytidylyltransferase 2 (Cds2, Q6NSU1); CDP-diacylglycerol--glycerol-3-phosphate 3-phosphatidyltransferase, mitochondrial (Pgs1, Q8BHF7); CDP-diacylglycerol--glycerol-3-phosphate 3-phosphatidyltransferase, mitochondrial (Pgs1, Q8R4R7); Phosphatidylglycerophosphatase and protein-tyrosine phosphatase 1 (Ptpmt1, Q66GT5); Phosphatidylglycerophosphatase and protein-tyrosine phosphatase 1 (Ptpmt1, Q9D622); Glycerol-3-phosphate acyltransferase; Cardiolipin synthase

Genes in the diagram:
Gpam, Crls1

Metabolites:
CDP-DG(18:0/16:0); Coenzyme A; Cytidine monophosphate; Cytidine triphosphate; Dihydroxyacetone phosphate; Glycerol 3-phosphate; Heptadecanoyl-CoA; Hydrogen Ion; LysoPA(18:0/0:0); NAD; NADH; PA(18:0/16:0); PG(16:0/16:0); PGP(18:0/16:0); Phosphate; Pyrophosphate; Water

References:
PMID 3027100, PMID 3755721, PMID 3015943, PMID 1721057, PMID 16682971, PMID 16141072